Fatty acid metabolism - Salvelinus fontinalis (brook trout) (part 1 of 2)
KEGG pathway sfon01212
Organism: Salvelinus fontinalis (brook trout) (Eukaryotes > Animals > Fishes > other Teleostei)
Genes are placed on KEGG's reference pathway by orthology. The organism may not use every step.
Class: Pathway map

[Fatty acid biosynthesis, elongation (module M00083, complete in this genome)]
1. Acetyl-[acyl-carrier protein] + Malonyl-[acyl-carrier protein] => Acetoacetyl-[acp]. Acetyl-[acyl-carrier protein] + Malonyl-[acyl-carrier protein] <=> Acetoacetyl-[acp] + CO2 + Acyl-carrier protein (R04355, EC 2.3.1.179, 2.3.1.85). Catalysed by fatty acid synthase, animal type: 129828887, 129862299; 3-oxoacyl-[acyl-carrier-protein] synthase II: oxsm (129820065).
2. Acetoacetyl-[acp] => (3R)-3-Hydroxybutanoyl-[acyl-carrier protein]. (3R)-3-Hydroxybutanoyl-[acyl-carrier protein] + NADP+ <=> Acetoacetyl-[acp] + NADPH + H+ (R04533, EC 2.3.1.85, 1.1.1.-). Catalysed by fatty acid synthase, animal type: 129828887, 129862299; carbonyl reductase 4 / 3-oxoacyl-[acyl-carrier protein] reductase beta subunit: 129855373.
3. (3R)-3-Hydroxybutanoyl-[acyl-carrier protein] => But-2-enoyl-[acyl-carrier protein]. (3R)-3-Hydroxybutanoyl-[acyl-carrier protein] <=> But-2-enoyl-[acyl-carrier protein] + H2O (R04428, EC 2.3.1.85, 4.2.1.-). Catalysed by fatty acid synthase, animal type: 129828887, 129862299; 3-hydroxyacyl-thioester dehydratase, animal type: 129815820.
4. But-2-enoyl-[acyl-carrier protein] => Butyryl-[acp]. Butyryl-[acp] + NADP+ <=> But-2-enoyl-[acyl-carrier protein] + NADPH + H+ (R04430, EC 2.3.1.85, 1.3.1.-). Catalysed by fatty acid synthase, animal type: 129828887, 129862299; mitochondrial enoyl-[acyl-carrier protein] reductase / trans-2-enoyl-CoA reductase: 129825039, mecr (129857733).
5. Butyryl-[acp] + Malonyl-[acyl-carrier protein] => 3-Oxohexanoyl-[acp]. Butyryl-[acp] + Malonyl-[acyl-carrier protein] <=> 3-Oxohexanoyl-[acp] + CO2 + Acyl-carrier protein (R04952, EC 2.3.1.179, 2.3.1.85). Catalysed by fatty acid synthase, animal type: 129828887, 129862299; 3-oxoacyl-[acyl-carrier-protein] synthase II: oxsm.
6. 3-Oxohexanoyl-[acp] => (3R)-3-Hydroxyhexanoyl-[acyl-carrier protein]. (3R)-3-Hydroxyhexanoyl-[acyl-carrier protein] + NADP+ <=> 3-Oxohexanoyl-[acp] + NADPH + H+ (R04953, EC 2.3.1.85, 1.1.1.-). Catalysed by fatty acid synthase, animal type: 129828887, 129862299; carbonyl reductase 4 / 3-oxoacyl-[acyl-carrier protein] reductase beta subunit: 129855373.
7. (3R)-3-Hydroxyhexanoyl-[acyl-carrier protein] => trans-Hex-2-enoyl-[acp]. (3R)-3-Hydroxyhexanoyl-[acyl-carrier protein] <=> trans-Hex-2-enoyl-[acp] + H2O (R04954, EC 2.3.1.85, 4.2.1.-). Catalysed by fatty acid synthase, animal type: 129828887, 129862299; 3-hydroxyacyl-thioester dehydratase, animal type: 129815820.
8. trans-Hex-2-enoyl-[acp] => Hexanoyl-[acp]. Hexanoyl-[acp] + NADP+ <=> trans-Hex-2-enoyl-[acp] + NADPH + H+ (R04956, EC 2.3.1.85, 1.3.1.-). Catalysed by fatty acid synthase, animal type: 129828887, 129862299; mitochondrial enoyl-[acyl-carrier protein] reductase / trans-2-enoyl-CoA reductase: 129825039, mecr.
9. Hexanoyl-[acp] + Malonyl-[acyl-carrier protein] => 3-Oxooctanoyl-[acp]. Hexanoyl-[acp] + Malonyl-[acyl-carrier protein] <=> 3-Oxooctanoyl-[acp] + CO2 + Acyl-carrier protein (R04957, EC 2.3.1.179, 2.3.1.85). Catalysed by fatty acid synthase, animal type: 129828887, 129862299; 3-oxoacyl-[acyl-carrier-protein] synthase II: oxsm.
10. 3-Oxooctanoyl-[acp] => (3R)-3-Hydroxyoctanoyl-[acyl-carrier protein]. (3R)-3-Hydroxyoctanoyl-[acyl-carrier protein] + NADP+ <=> 3-Oxooctanoyl-[acp] + NADPH + H+ (R04536, EC 2.3.1.85, 1.1.1.-). Catalysed by fatty acid synthase, animal type: 129828887, 129862299; carbonyl reductase 4 / 3-oxoacyl-[acyl-carrier protein] reductase beta subunit: 129855373.
11. (3R)-3-Hydroxyoctanoyl-[acyl-carrier protein] => trans-Oct-2-enoyl-[acp]. (3R)-3-Hydroxyoctanoyl-[acyl-carrier protein] <=> trans-Oct-2-enoyl-[acp] + H2O (R04537, EC 2.3.1.85, 4.2.1.-). Catalysed by fatty acid synthase, animal type: 129828887, 129862299; 3-hydroxyacyl-thioester dehydratase, animal type: 129815820.
12. trans-Oct-2-enoyl-[acp] => Octanoyl-[acp]. Octanoyl-[acp] + NADP+ <=> trans-Oct-2-enoyl-[acp] + NADPH + H+ (R04959, EC 2.3.1.85, 1.3.1.-). Catalysed by fatty acid synthase, animal type: 129828887, 129862299; mitochondrial enoyl-[acyl-carrier protein] reductase / trans-2-enoyl-CoA reductase: 129825039, mecr.
13. Octanoyl-[acp] + Malonyl-[acyl-carrier protein] => 3-Oxodecanoyl-[acp]. Octanoyl-[acp] + Malonyl-[acyl-carrier protein] <=> 3-Oxodecanoyl-[acp] + CO2 + Acyl-carrier protein (R04960, EC 2.3.1.179, 2.3.1.85). Catalysed by fatty acid synthase, animal type: 129828887, 129862299; 3-oxoacyl-[acyl-carrier-protein] synthase II: oxsm.
14. 3-Oxodecanoyl-[acp] => (3R)-3-Hydroxydecanoyl-[acyl-carrier protein]. (3R)-3-Hydroxydecanoyl-[acyl-carrier protein] + NADP+ <=> 3-Oxodecanoyl-[acp] + NADPH (R04534, EC 2.3.1.85, 1.1.1.-). Catalysed by fatty acid synthase, animal type: 129828887, 129862299; carbonyl reductase 4 / 3-oxoacyl-[acyl-carrier protein] reductase beta subunit: 129855373.
15. (3R)-3-Hydroxydecanoyl-[acyl-carrier protein] => trans-Dec-2-enoyl-[acp]. (3R)-3-Hydroxydecanoyl-[acyl-carrier protein] <=> trans-Dec-2-enoyl-[acp] + H2O (R04535, EC 2.3.1.85, 4.2.1.-). Catalysed by fatty acid synthase, animal type: 129828887, 129862299; 3-hydroxyacyl-thioester dehydratase, animal type: 129815820.
16. trans-Dec-2-enoyl-[acp] => Decanoyl-[acp]. Decanoyl-[acp] + NADP+ <=> trans-Dec-2-enoyl-[acp] + NADPH + H+ (R04962, EC 2.3.1.85, 1.3.1.-). Catalysed by fatty acid synthase, animal type: 129828887, 129862299; mitochondrial enoyl-[acyl-carrier protein] reductase / trans-2-enoyl-CoA reductase: 129825039, mecr.
17. Decanoyl-[acp] + Malonyl-[acyl-carrier protein] => 3-Oxododecanoyl-[acp]. Decanoyl-[acp] + Malonyl-[acyl-carrier protein] <=> 3-Oxododecanoyl-[acp] + CO2 + Acyl-carrier protein (R04963, EC 2.3.1.179, 2.3.1.85). Catalysed by fatty acid synthase, animal type: 129828887, 129862299; 3-oxoacyl-[acyl-carrier-protein] synthase II: oxsm.
18. 3-Oxododecanoyl-[acp] => (3R)-3-Hydroxydodecanoyl-[acyl-carrier protein]. (3R)-3-Hydroxydodecanoyl-[acyl-carrier protein] + NADP+ <=> 3-Oxododecanoyl-[acp] + NADPH + H+ (R04964, EC 2.3.1.85, 1.1.1.-). Catalysed by fatty acid synthase, animal type: 129828887, 129862299; carbonyl reductase 4 / 3-oxoacyl-[acyl-carrier protein] reductase beta subunit: 129855373.
19. (3R)-3-Hydroxydodecanoyl-[acyl-carrier protein] => trans-Dodec-2-enoyl-[acp]. (3R)-3-Hydroxydodecanoyl-[acyl-carrier protein] <=> trans-Dodec-2-enoyl-[acp] + H2O (R04965, EC 2.3.1.85, 4.2.1.-). Catalysed by fatty acid synthase, animal type: 129828887, 129862299; 3-hydroxyacyl-thioester dehydratase, animal type: 129815820.
20. trans-Dodec-2-enoyl-[acp] => Dodecanoyl-[acyl-carrier protein]. Dodecanoyl-[acyl-carrier protein] + NADP+ <=> trans-Dodec-2-enoyl-[acp] + NADPH + H+ (R04725, EC 2.3.1.85, 1.3.1.-). Catalysed by fatty acid synthase, animal type: 129828887, 129862299; mitochondrial enoyl-[acyl-carrier protein] reductase / trans-2-enoyl-CoA reductase: 129825039, mecr.
21. Dodecanoyl-[acyl-carrier protein] + Malonyl-[acyl-carrier protein] => 3-Oxotetradecanoyl-[acp]. Dodecanoyl-[acyl-carrier protein] + Malonyl-[acyl-carrier protein] <=> 3-Oxotetradecanoyl-[acp] + CO2 + Acyl-carrier protein (R04726, EC 2.3.1.179, 2.3.1.85). Catalysed by fatty acid synthase, animal type: 129828887, 129862299; 3-oxoacyl-[acyl-carrier-protein] synthase II: oxsm.
22. 3-Oxotetradecanoyl-[acp] => (3R)-3-Hydroxytetradecanoyl-[acyl-carrier protein]. (3R)-3-Hydroxytetradecanoyl-[acyl-carrier protein] + NADP+ <=> 3-Oxotetradecanoyl-[acp] + NADPH + H+ (R04566, EC 2.3.1.85, 1.1.1.-). Catalysed by fatty acid synthase, animal type: 129828887, 129862299; carbonyl reductase 4 / 3-oxoacyl-[acyl-carrier protein] reductase beta subunit: 129855373.
23. (3R)-3-Hydroxytetradecanoyl-[acyl-carrier protein] => trans-Tetradec-2-enoyl-[acp]. (3R)-3-Hydroxytetradecanoyl-[acyl-carrier protein] <=> trans-Tetradec-2-enoyl-[acp] + H2O (R04568, EC 2.3.1.85, 4.2.1.-). Catalysed by fatty acid synthase, animal type: 129828887, 129862299; 3-hydroxyacyl-thioester dehydratase, animal type: 129815820.
24. trans-Tetradec-2-enoyl-[acp] => Tetradecanoyl-[acp]. Tetradecanoyl-[acp] + NADP+ <=> trans-Tetradec-2-enoyl-[acp] + NADPH + H+ (R04967, EC 2.3.1.85, 1.3.1.-). Catalysed by fatty acid synthase, animal type: 129828887, 129862299; mitochondrial enoyl-[acyl-carrier protein] reductase / trans-2-enoyl-CoA reductase: 129825039, mecr.
25. Tetradecanoyl-[acp] + Malonyl-[acyl-carrier protein] => 3-Oxohexadecanoyl-[acp]. Tetradecanoyl-[acp] + Malonyl-[acyl-carrier protein] <=> 3-Oxohexadecanoyl-[acp] + CO2 + Acyl-carrier protein (R04968, EC 2.3.1.179, 2.3.1.85). Catalysed by fatty acid synthase, animal type: 129828887, 129862299; 3-oxoacyl-[acyl-carrier-protein] synthase II: oxsm.
26. 3-Oxohexadecanoyl-[acp] => (3R)-3-Hydroxypalmitoyl-[acyl-carrier protein]. (3R)-3-Hydroxypalmitoyl-[acyl-carrier protein] + NADP+ <=> 3-Oxohexadecanoyl-[acp] + NADPH + H+ (R04543, EC 2.3.1.85, 1.1.1.-). Catalysed by fatty acid synthase, animal type: 129828887, 129862299; carbonyl reductase 4 / 3-oxoacyl-[acyl-carrier protein] reductase beta subunit: 129855373.
27. (3R)-3-Hydroxypalmitoyl-[acyl-carrier protein] => trans-Hexadec-2-enoyl-[acp]. (3R)-3-Hydroxypalmitoyl-[acyl-carrier protein] <=> trans-Hexadec-2-enoyl-[acp] + H2O (R04544, EC 2.3.1.85, 4.2.1.-). Catalysed by fatty acid synthase, animal type: 129828887, 129862299; 3-hydroxyacyl-thioester dehydratase, animal type: 129815820.
28. trans-Hexadec-2-enoyl-[acp] => Hexadecanoyl-[acp]. Hexadecanoyl-[acp] + NADP+ <=> trans-Hexadec-2-enoyl-[acp] + NADPH + H+ (R04970, EC 2.3.1.85, 1.3.1.-). Catalysed by fatty acid synthase, animal type: 129828887, 129862299; mitochondrial enoyl-[acyl-carrier protein] reductase / trans-2-enoyl-CoA reductase: 129825039, mecr.

[beta-Oxidation (module M00087, complete in this genome)]
1. Palmitoyl-CoA => trans-Hexadec-2-enoyl-CoA. Palmitoyl-CoA + FAD <=> trans-Hexadec-2-enoyl-CoA + FADH2 (R01279, EC 1.3.3.6, 1.3.8.7, 1.3.8.8, 1.3.8.9). Catalysed by acyl-CoA oxidase: 129837964, 129839251, acox3 (129865568); acyl-CoA dehydrogenase: acadm (129813656); long-chain-acyl-CoA dehydrogenase: acadl (129860040); very long chain acyl-CoA dehydrogenase: acadvl (129868772).
2. trans-Hexadec-2-enoyl-CoA <=> (S)-3-Hydroxyhexadecanoyl-CoA. (S)-3-Hydroxyhexadecanoyl-CoA <=> trans-Hexadec-2-enoyl-CoA + H2O (R04738, EC 4.2.1.17). Catalysed by enoyl-CoA hydratase: echs1 (129836050); enoyl-CoA hydratase / 3-hydroxyacyl-CoA dehydrogenase / 3,2-trans-enoyl-CoA isomerase: ehhadh (129816904); enoyl-CoA hydratase / long-chain 3-hydroxyacyl-CoA dehydrogenase: hadhab (129811923), 129813139.
3. (S)-3-Hydroxyhexadecanoyl-CoA <=> 3-Oxopalmitoyl-CoA. (S)-3-Hydroxyhexadecanoyl-CoA + NAD+ <=> 3-Oxopalmitoyl-CoA + NADH + H+ (R04737, EC 1.1.1.211, 1.1.1.35). Catalysed by 3-hydroxyacyl-CoA dehydrogenase: 129845922, 129845923; enoyl-CoA hydratase / 3-hydroxyacyl-CoA dehydrogenase / 3,2-trans-enoyl-CoA isomerase: ehhadh; enoyl-CoA hydratase / long-chain 3-hydroxyacyl-CoA dehydrogenase: hadhab, 129813139.
4. 3-Oxopalmitoyl-CoA <=> Tetradecanoyl-CoA + Acetyl-CoA. Tetradecanoyl-CoA + Acetyl-CoA <=> CoA + 3-Oxopalmitoyl-CoA (R03991, EC 2.3.1.16). Catalysed by acetyl-CoA acyltransferase 2: acaa2 (129826487), 129853715; acetyl-CoA acyltransferase: hadhb (129825609); acetyl-CoA acyltransferase 1: 129847381.
5. Tetradecanoyl-CoA => trans-Tetradec-2-enoyl-CoA. Tetradecanoyl-CoA + FAD <=> trans-Tetradec-2-enoyl-CoA + FADH2 (R03990, EC 1.3.3.6, 1.3.8.7, 1.3.8.8, 1.3.8.9). Catalysed by acyl-CoA oxidase: 129837964, 129839251, acox3; acyl-CoA dehydrogenase: acadm; long-chain-acyl-CoA dehydrogenase: acadl; very long chain acyl-CoA dehydrogenase: acadvl.
6. trans-Tetradec-2-enoyl-CoA <=> (S)-3-Hydroxytetradecanoyl-CoA. (S)-3-Hydroxytetradecanoyl-CoA <=> trans-Tetradec-2-enoyl-CoA + H2O (R04740, EC 4.2.1.17). Catalysed by enoyl-CoA hydratase: echs1; enoyl-CoA hydratase / 3-hydroxyacyl-CoA dehydrogenase / 3,2-trans-enoyl-CoA isomerase: ehhadh; enoyl-CoA hydratase / long-chain 3-hydroxyacyl-CoA dehydrogenase: hadhab, 129813139.
7. (S)-3-Hydroxytetradecanoyl-CoA <=> 3-Oxotetradecanoyl-CoA. (S)-3-Hydroxytetradecanoyl-CoA + NAD+ <=> 3-Oxotetradecanoyl-CoA + NADH (R04739, EC 1.1.1.211, 1.1.1.35). Catalysed by 3-hydroxyacyl-CoA dehydrogenase: 129845922, 129845923; enoyl-CoA hydratase / 3-hydroxyacyl-CoA dehydrogenase / 3,2-trans-enoyl-CoA isomerase: ehhadh; enoyl-CoA hydratase / long-chain 3-hydroxyacyl-CoA dehydrogenase: hadhab, 129813139.
8. 3-Oxotetradecanoyl-CoA <=> Lauroyl-CoA + Acetyl-CoA. Lauroyl-CoA + Acetyl-CoA <=> CoA + 3-Oxotetradecanoyl-CoA (R03858, EC 2.3.1.16). Catalysed by acetyl-CoA acyltransferase 2: acaa2, 129853715; acetyl-CoA acyltransferase: hadhb; acetyl-CoA acyltransferase 1: 129847381.
9. Lauroyl-CoA => 2-trans-Dodecenoyl-CoA. Lauroyl-CoA + FAD <=> 2-trans-Dodecenoyl-CoA + FADH2 (R03857, EC 1.3.3.6, 1.3.8.7, 1.3.8.8). Catalysed by acyl-CoA oxidase: 129837964, 129839251, acox3; acyl-CoA dehydrogenase: acadm; long-chain-acyl-CoA dehydrogenase: acadl.
10. 2-trans-Dodecenoyl-CoA <=> (S)-3-Hydroxydodecanoyl-CoA. (S)-3-Hydroxydodecanoyl-CoA <=> 2-trans-Dodecenoyl-CoA + H2O (R04170, EC 4.2.1.17). Catalysed by enoyl-CoA hydratase: echs1; enoyl-CoA hydratase / 3-hydroxyacyl-CoA dehydrogenase / 3,2-trans-enoyl-CoA isomerase: ehhadh; enoyl-CoA hydratase / long-chain 3-hydroxyacyl-CoA dehydrogenase: hadhab, 129813139.
11. (S)-3-Hydroxydodecanoyl-CoA <=> 3-Oxododecanoyl-CoA. (S)-3-Hydroxydodecanoyl-CoA + NAD+ <=> 3-Oxododecanoyl-CoA + NADH + H+ (R04741, EC 1.1.1.211, 1.1.1.35). Catalysed by 3-hydroxyacyl-CoA dehydrogenase: 129845922, 129845923; enoyl-CoA hydratase / 3-hydroxyacyl-CoA dehydrogenase / 3,2-trans-enoyl-CoA isomerase: ehhadh; enoyl-CoA hydratase / long-chain 3-hydroxyacyl-CoA dehydrogenase: hadhab, 129813139.
12. 3-Oxododecanoyl-CoA <=> Decanoyl-CoA + Acetyl-CoA. Decanoyl-CoA + Acetyl-CoA <=> CoA + 3-Oxododecanoyl-CoA (R04742, EC 2.3.1.16). Catalysed by acetyl-CoA acyltransferase 2: acaa2, 129853715; acetyl-CoA acyltransferase: hadhb; acetyl-CoA acyltransferase 1: 129847381.
13. Decanoyl-CoA => trans-Dec-2-enoyl-CoA. Decanoyl-CoA + FAD <=> trans-Dec-2-enoyl-CoA + FADH2 (R04754, EC 1.3.3.6, 1.3.8.7, 1.3.8.8). Catalysed by acyl-CoA oxidase: 129837964, 129839251, acox3; acyl-CoA dehydrogenase: acadm; long-chain-acyl-CoA dehydrogenase: acadl.
14. trans-Dec-2-enoyl-CoA <=> (S)-Hydroxydecanoyl-CoA. (S)-Hydroxydecanoyl-CoA <=> trans-Dec-2-enoyl-CoA + H2O (R04744, EC 4.2.1.17). Catalysed by enoyl-CoA hydratase: echs1; enoyl-CoA hydratase / 3-hydroxyacyl-CoA dehydrogenase / 3,2-trans-enoyl-CoA isomerase: ehhadh; enoyl-CoA hydratase / long-chain 3-hydroxyacyl-CoA dehydrogenase: hadhab, 129813139.
15. (S)-Hydroxydecanoyl-CoA <=> 3-Oxodecanoyl-CoA. (S)-Hydroxydecanoyl-CoA + NAD+ <=> 3-Oxodecanoyl-CoA + NADH + H+ (R04743, EC 1.1.1.211, 1.1.1.35). Catalysed by 3-hydroxyacyl-CoA dehydrogenase: 129845922, 129845923; enoyl-CoA hydratase / 3-hydroxyacyl-CoA dehydrogenase / 3,2-trans-enoyl-CoA isomerase: ehhadh; enoyl-CoA hydratase / long-chain 3-hydroxyacyl-CoA dehydrogenase: hadhab, 129813139.
16. 3-Oxodecanoyl-CoA <=> Octanoyl-CoA + Acetyl-CoA. Octanoyl-CoA + Acetyl-CoA <=> CoA + 3-Oxodecanoyl-CoA (R03778, EC 2.3.1.16). Catalysed by acetyl-CoA acyltransferase 2: acaa2, 129853715; acetyl-CoA acyltransferase: hadhb; acetyl-CoA acyltransferase 1: 129847381.
17. Octanoyl-CoA => trans-Oct-2-enoyl-CoA. Octanoyl-CoA + FAD <=> trans-Oct-2-enoyl-CoA + FADH2 (R03777, EC 1.3.3.6, 1.3.8.7, 1.3.8.8). Catalysed by acyl-CoA oxidase: 129837964, 129839251, acox3; acyl-CoA dehydrogenase: acadm; long-chain-acyl-CoA dehydrogenase: acadl.
18. trans-Oct-2-enoyl-CoA <=> (S)-3-Hydroxyoctanoyl-CoA. (S)-3-Hydroxyoctanoyl-CoA <=> trans-Oct-2-enoyl-CoA + H2O (R04746, EC 4.2.1.17). Catalysed by enoyl-CoA hydratase: echs1; enoyl-CoA hydratase / 3-hydroxyacyl-CoA dehydrogenase / 3,2-trans-enoyl-CoA isomerase: ehhadh; enoyl-CoA hydratase / long-chain 3-hydroxyacyl-CoA dehydrogenase: hadhab, 129813139.
19. (S)-3-Hydroxyoctanoyl-CoA <=> 3-Oxooctanoyl-CoA. (S)-3-Hydroxyoctanoyl-CoA + NAD+ <=> 3-Oxooctanoyl-CoA + NADH + H+ (R04745, EC 1.1.1.211, 1.1.1.35). Catalysed by 3-hydroxyacyl-CoA dehydrogenase: 129845922, 129845923; enoyl-CoA hydratase / 3-hydroxyacyl-CoA dehydrogenase / 3,2-trans-enoyl-CoA isomerase: ehhadh; enoyl-CoA hydratase / long-chain 3-hydroxyacyl-CoA dehydrogenase: hadhab, 129813139.
20. 3-Oxooctanoyl-CoA <=> Hexanoyl-CoA + Acetyl-CoA. Hexanoyl-CoA + Acetyl-CoA <=> CoA + 3-Oxooctanoyl-CoA (R04747, EC 2.3.1.16). Catalysed by acetyl-CoA acyltransferase 2: acaa2, 129853715; acetyl-CoA acyltransferase: hadhb; acetyl-CoA acyltransferase 1: 129847381.
21. Hexanoyl-CoA => trans-Hex-2-enoyl-CoA. Hexanoyl-CoA + FAD <=> trans-Hex-2-enoyl-CoA + FADH2 (R04751, EC 1.3.3.6, 1.3.8.1, 1.3.8.5, 1.3.8.7, 1.3.8.8). Catalysed by acyl-CoA oxidase: 129837964, 129839251, acox3; butyryl-CoA dehydrogenase: acads (129818098); acyl-CoA dehydrogenase: acadm; long-chain-acyl-CoA dehydrogenase: acadl; short-chain 2-methylacyl-CoA dehydrogenase: 129845836, 129845967.
22. trans-Hex-2-enoyl-CoA <=> (S)-Hydroxyhexanoyl-CoA. (S)-Hydroxyhexanoyl-CoA <=> trans-Hex-2-enoyl-CoA + H2O (R04749, EC 4.2.1.17). Catalysed by enoyl-CoA hydratase: echs1; enoyl-CoA hydratase / 3-hydroxyacyl-CoA dehydrogenase / 3,2-trans-enoyl-CoA isomerase: ehhadh; enoyl-CoA hydratase / long-chain 3-hydroxyacyl-CoA dehydrogenase: hadhab, 129813139.
23. (S)-Hydroxyhexanoyl-CoA <=> 3-Oxohexanoyl-CoA. (S)-Hydroxyhexanoyl-CoA + NAD+ <=> 3-Oxohexanoyl-CoA + NADH + H+ (R04748, EC 1.1.1.211, 1.1.1.35). Catalysed by 3-hydroxyacyl-CoA dehydrogenase: 129845922, 129845923; enoyl-CoA hydratase / 3-hydroxyacyl-CoA dehydrogenase / 3,2-trans-enoyl-CoA isomerase: ehhadh; enoyl-CoA hydratase / long-chain 3-hydroxyacyl-CoA dehydrogenase: hadhab, 129813139.
24. 3-Oxohexanoyl-CoA <=> Butanoyl-CoA + Acetyl-CoA. Acetyl-CoA + Butanoyl-CoA <=> CoA + 3-Oxohexanoyl-CoA (R01177, EC 2.3.1.16, 2.3.1.9). Catalysed by acetyl-CoA C-acetyltransferase: acat2 (129825326), acat1 (129868263); acetyl-CoA acyltransferase 2: acaa2, 129853715; acetyl-CoA acyltransferase: hadhb; acetyl-CoA acyltransferase 1: 129847381.
